One subsystem of AGORA2 Escherichia coli 99 0672, a genome-scale metabolic model of Escherichia coli 99 0672, version 2.01: 21 reactions and 22 genes.

- Acetyl-CoA + Butanoyl-CoA ⇌ 3-Oxohexanoyl-CoA + Coenzyme A in the cytosol. acetyl-CoA C-acyltransferase (butanoyl-CoA) (r) (EC 2.3.1.16), encoded by (BD83_RS10720 or BD83_RS03385) or (BD83_RS08470 or WP_000656027.1 or BD83_RS10720 or BD83_RS03385).
- Acetyl-CoA + Hexanoyl-CoA (n-C6:0CoA) ⇌ 3-Oxooctanoyl-CoA + Coenzyme A in the cytosol. acetyl-CoA C-acyltransferase (hexanoyl-CoA) (r) (EC 2.3.1.16), encoded by BD83_RS10720 or BD83_RS03385.
- Acetyl-CoA + Octanoyl-CoA (n-C8:0CoA) ⇌ 3-Oxodecanoyl-CoA + Coenzyme A in the cytosol. acetyl-CoA C-acyltransferase (octanoyl-CoA) (r) (EC 2.3.1.16), encoded by BD83_RS10720 or BD83_RS03385.
- Acetyl-CoA + Decanoyl-CoA (n-C10:0CoA) ⇌ 3-Oxododecanoyl-CoA + Coenzyme A in the cytosol. acetyl-CoA C-acyltransferase (decanoyl-CoA) (r) (EC 2.3.1.16), encoded by BD83_RS03385 or BD83_RS10720.
- Acetyl-CoA + Dodecanoyl-CoA (n-C12:0CoA) ⇌ 3-Oxotetradecanoyl-CoA + Coenzyme A in the cytosol. acetyl-CoA C-acyltransferase (dodecanoyl-CoA) (r) (EC 2.3.1.16), encoded by BD83_RS03385 or BD83_RS10720.
- Acetyl-CoA + Tetradecanoyl-CoA (n-C14:0CoA) ⇌ 3-oxopalmitoyl-CoA(4-) + Coenzyme A in the cytosol. acetyl-CoA C-acyltransferase (tetradecanoyl-CoA) (r) (EC 2.3.1.16), encoded by BD83_RS03385 or BD83_RS10720.
- Water + O-Acylcarnitine ⇌ R total + L-Carnitine + proton in the cytosol. O-Acylcarnitine acylhydrolase, encoded by WP_000815412.1 or BD83_RS21325.
- L-Carnitine + crotonobetainyl-CoA ⇌ L-Carnitinyl-CoA + crotonobetaine in the cytosol. crotonobetainyl-CoA: carnitine CoA transferase (EC 2.8.3.21), encoded by BD83_RS25095.
- gamma-butyrobetainyl-CoA + Nicotinamide adenine dinucleotide ⇌ crotonobetainyl-CoA + proton + Nicotinamide adenine dinucleotide - reduced in the cytosol. Butyrobetainyl-CoA conversion to crotonobetainyl-CoA, no gene assigned.
- cis,cis-11,14-eicosadienoyl-CoA + Water → Coenzyme A + Cis,Cis-11,14-Eicosadienoic Acid + proton in the cytosol. Acylcoa Hydrolase, Cis, Cis-11, 14-Eicosadienoyl Coenzyme A, encoded by BD83_RS23250 or WP_000419031.1 or BD83_RS11595.
- (13Z,16Z)-Docosadi-13,16-enoyl-CoA + Water ⇌ Coenzyme A + 13,16-Docosadienoic acid + 2 proton in the cytosol. (13Z,16Z)-Docosadi-13,16-enoyl-CoA hydrolase, encoded by BD83_RS11595 or WP_000419031.1 or BD83_RS23250.
- Water + Octanoyl-ACP (n-C8:0ACP) → acyl carrier protein + proton + octanoate (n-C8:0) in the cytosol. fatty-acyl-ACP hydrolase (EC 3.1.2.21), encoded by BD83_RS23250 or WP_000419031.1 or BD83_RS11595.
- acyl carrier protein + Acetyl-CoA ⇌ Acetyl-ACP + Coenzyme A in the cytosol. Acetyl Coenzyme A Acp Transacylase (EC 2.3.1.38), encoded by (BD83_RS19320 or BD83_RS18535) and BD83_RS18555.
- Decanoyl-ACP (n-C10:0ACP) + Water ⇌ acyl carrier protein + caprate + proton in the cytosol. fatty-acyl-ACP hydrolase, encoded by WP_000419031.1 or BD83_RS11595 or BD83_RS23250.
- acyl carrier protein + Malonyl-CoA ⇌ Coenzyme A + Malonyl-[acyl-carrier protein] in the cytosol. Malonyl Coenzyme A-Acp Transacylase (EC 2.3.1.85), encoded by BD83_RS18550 or BD83_RS19315 or BD83_RS30090.
- (S)-3-Hydroxyacyl-CoA + Nicotinamide adenine dinucleotide ⇌ 3-Oxoacyl-CoA + proton + Nicotinamide adenine dinucleotide - reduced in the cytosol. (3S)-3-Hydroxyacyl-CoA:NAD+ oxidoreductase, encoded by BD83_RS03380 or BD83_RS10725.
- clupanodonyl CoA + Water → clupanodonic acid + Coenzyme A + proton in the cytosol. Palmitoyl Coenzyme A Hydrolase (EC 3.1.2.2), encoded by BD83_RS23250 or BD83_RS11595 or WP_000419031.1.
- 11Z,14Z,17Z-Eicosatrienoyl Coenzyme A + Water → 11,14,17-Eicosatrienoic acid + Coenzyme A + proton in the cytosol. Palmitoyl Coenzyme A Hydrolase (EC 3.1.2.2), encoded by BD83_RS23250 or BD83_RS11595 or WP_000419031.1.
- adrenyl coenzyme A + Water → adrenic acid + Coenzyme A + proton in the cytosol. Palmitoyl Coenzyme A Hydrolase (EC 3.1.2.2), encoded by BD83_RS23250 or BD83_RS11595 or WP_000419031.1.
- O2 + Palmitoyl-CoA (n-C16:0CoA) + All-trans-Retinol → Retinyl Palmitate + Coenzyme A + Water in the cytosol. Palmitoyl-CoA:retinol O-acyltransferase, encoded by WP_000086716.1 or BD83_RS10940 or WP_000582946.1.
- Water + leukotriene C4(2-) ⇌ L-glutamate + Leukotriene D4 in the cytosol. (5-Glutamyl)-Peptide:Amino-Acid 5-Glutamyltransferase Arachidonic Acid Metabolism (EC 3.4.19.14), encoded by WP_000568414.1.

Subsystem: Fatty acid oxidation